De Novo Triacylglycerol Biosynthesis TG(18:1(9Z)/22:1(13Z)/22:2(13Z,16Z)) (SMP0066591, PW067601)

Organism: Mus musculus
Category: Metabolic

Description
A triglyceride (TG, triacylglycerol, TAG, or triacylglyceride) is an ester derived from glycerol and three fatty acids. Triglycerides are the main constituents of body fat in humans and other animals, as well as vegetable fat. They are also present in the blood to enable the bidirectional transference of adipose fat and blood glucose from the liver, and are a major component of human skin oils (Wikipedia). De novo biosynthesis of triglycerides is also known as the phosphatidic acid pathway, and it is mainly associated with the liver and adipose tissue. All membrane-localized enzymes are coloured dark green in the image. First, dihydroxyacetone phosphate (or glycerone phosphate) from glycolysis is used by the cytosolic enzyme glycerol-3-phosphate dehydrogenase [NAD(+)] to synthesize sn-glycerol 3-phosphate. Second, the mitochondrial outer membrane enzyme glycerol-3-phosphate acyltransferase esterifies an acyl-group to the sn-1 position of sn-glycerol 3-phosphate to form 1-acyl-sn-glycerol 3-phosphate (lysophosphatidic acid or LPA). The next three steps are localized to the endoplasmic reticulum membrane. The enzyme 1-acyl-sn-glycerol-3-phosphate acyltransferase converts LPA into phosphatidic acid (1,2-diacyl-sn-glycerol 3-phosphate) by esterifying an acyl-group to the sn-2 position of the glycerol backbone. Next, magnesium-dependent phosphatidate phosphatase catalyzes the conversion of phosphatidic acid into diacylglycerol. Last, the enzyme diacylglycerol O-acyltransferase synthesizes triacylglycerol from diacylglycerol and a fatty acyl-CoA.

Steps
1. NADH + Dihydroxyacetone phosphate + Hydrogen Ion => NAD + Glycerol 3-phosphate; enzyme: Glycerol-3-phosphate dehydrogenase [NAD(+)], cytoplasmic (Gpd1)
2. Oleoyl-CoA + Glycerol 3-phosphate => Coenzyme A + LPA(18:1(9Z)/0:0); enzyme: Glycerol-3-phosphate acyltransferase 1, mitochondrial (Gpam)
3. Transport: LPA(18:1(9Z)/0:0) [Mitochondrial Outer Membrane] => LPA(18:1(9Z)/0:0) [Endoplasmic Reticulum Membrane]
4. LPA(18:1(9Z)/0:0) + Erucoyl-CoA => Coenzyme A + PA(18:1(9Z)/22:1(13Z)); enzyme: 1-acyl-sn-glycerol-3-phosphate acyltransferase beta (Agpat2)
5. Water + PA(18:1(9Z)/22:1(13Z)) => DG(18:1(9Z)/22:1(13Z)/0:0) + Phosphate; enzyme: Phosphatidate phosphatase LPIN1 (Lpin1)
6. DG(18:1(9Z)/22:1(13Z)/0:0) + Docosadienoyl-CoA => Coenzyme A + TG(18:1(9Z)/22:1(13Z)/22:2(13Z,16Z)); enzyme: Diacylglycerol O-acyltransferase 1 (Dgat1)

Linked pathways
Glycolysis via Dihydroxyacetone phosphate

Proteins
Diacylglycerol O-acyltransferase 1 (Dgat1, Q9Z2A7); Glycerol-3-phosphate acyltransferase 1, mitochondrial (Gpam, Q61586); Phosphatidate phosphatase LPIN1 (Lpin1, Q91ZP3); 1-acyl-sn-glycerol-3-phosphate acyltransferase beta (Agpat2, Q8K3K7); Glycerol-3-phosphate dehydrogenase [NAD(+)], cytoplasmic (Gpd1, P13707)

Metabolites
Coenzyme A; DG(18:1(9Z)/22:1(13Z)/0:0); Dihydroxyacetone phosphate; Docosadienoyl-CoA; Erucoyl-CoA; Glycerol 3-phosphate; Hydrogen Ion; LPA(18:1(9Z)/0:0); NAD; NADH; Oleoyl-CoA; PA(18:1(9Z)/22:1(13Z)); Phosphate; TG(18:1(9Z)/22:1(13Z)/22:2(13Z,16Z)); Water